Alternate Carbon Metabolism in Prevotella denticola F0289
Subsystem of KBase model GCF_000193395.1, a genome-scale metabolic model of Prevotella denticola F0289. It holds 4 reactions and 6 genes.
The model file names no subsystems; reactions are grouped by the subsystem or pathway that their identifiers have in BiGG, VMH, KEGG or MetaCyc, so a group may be only a fragment of its pathway.

reaction | equation | compartment | EC | gene rule | PMID
rxn00816_c0: Lactose galactohydrolase | H2O + LACT <-> D-Glucose + Galactose | cytosol | 3.2.1.108, 3.2.1.23 | HMPREF9137_RS04640 and HMPREF9137_RS02660 and HMPREF9137_RS08085 and HMPREF9137_RS10185 | -
rxn08129_c0: Amylomaltase (maltohexaose) | Maltose + Maltohexaose <-> D-Glucose + Maltoheptaose | cytosol | 2.4.1.25 | HMPREF9137_RS03390 | -
rxn01133_c0: Acetyl-CoA:maltose O-acetyltransferase | Acetyl-CoA + Maltose -> CoA + Acetyl-maltose | cytosol | 2.3.1.79 | HMPREF9137_RS00135 | -
rxn09341_c0: UDP-N-acetyl-D-glucosamine pyrophosphohydrolase (periplasm) | 2 H+ + UMP + N-Acetyl-D-glucosamine1-phosphate -> H2O + UDP-N-acetylglucosamine | cytosol | 3.6.1.45 | - | -

Genes: HMPREF9137_RS04640, HMPREF9137_RS02660, HMPREF9137_RS08085, HMPREF9137_RS10185, HMPREF9137_RS00135, HMPREF9137_RS03390